One subsystem of Latilactobacillus_curvatus_ELA204029__testmultiplegenomes.RAST.fbamodel (TheMEMOLab/SalmonMicrobialGenomeAtlas_SMGA), a genome-scale metabolic model of Latilactobacillus curvatus: 5 reactions and 5 genes.
The model file names no subsystems; reactions are grouped by the subsystem or pathway that their identifiers have in BiGG, VMH, KEGG or MetaCyc, so a group may be only a fragment of its pathway.

reaction | equation | compartment | EC | gene rule | PMID
sn-Glycero-3-phosphocholine glycerophosphohydrolase | H2O + Glycerophosphocholine -> H+ + Glycerol-3-phosphate + Choline | cytosol_0 | 3.1.4.2, 3.1.4.46 | Latilactobacillus_curvatus_ELA204029__testmultiplegenomes.RAST.CDS.1568 or Latilactobacillus_curvatus_ELA204029__testmultiplegenomes.RAST.CDS.401 or Latilactobacillus_curvatus_ELA204029__testmultiplegenomes.RAST.CDS.178 | -
sn-Glycerol-3-phosphate:NADP+ 2-oxidoreductase | NADP + Glycerol-3-phosphate <-> NADPH + H+ + Glycerone-phosphate | cytosol_0 | 1.1.1.94 | Latilactobacillus_curvatus_ELA204029__testmultiplegenomes.RAST.CDS.358 | -
sn-Glycerol-3-phosphate:NAD+ 2-oxidoreductase | NAD + Glycerol-3-phosphate <-> NADH + H+ + Glycerone-phosphate | cytosol_0 | 1.1.1.8, 1.1.1.94 | Latilactobacillus_curvatus_ELA204029__testmultiplegenomes.RAST.CDS.358 | -
sn-Glycerol-3-phosphate:(acceptor) 2-oxidoreductase | FAD + H+ + Glycerol-3-phosphate <-> Glycerone-phosphate + FADH2 | cytosol_0 | 1.1.5.3, 1.1.99.5 | Latilactobacillus_curvatus_ELA204029__testmultiplegenomes.RAST.CDS.445 | -
sn-Glycero-3-phosphoethanolamine glycerophosphohydrolase | H2O + Glycerophosphoethanolamine -> H+ + Glycerol-3-phosphate + Aminoethanol | cytosol_0 | 3.1.4.2, 3.1.4.46 | Latilactobacillus_curvatus_ELA204029__testmultiplegenomes.RAST.CDS.401 or Latilactobacillus_curvatus_ELA204029__testmultiplegenomes.RAST.CDS.178 or Latilactobacillus_curvatus_ELA204029__testmultiplegenomes.RAST.CDS.1568 | -

Subsystem: Glycerophospholipid metabolism